A KEGG organism pathway
Organism: Halorubrum salinarum (Prokaryotes > Archaea > Methanobacteriota > Halorubrum) (part 1 of 5)
Derived from the reference map by orthology, which does not show that the pathway is active here.

Reaction sequence 1 (genes listed for only part of it)
Step 1: Acetyl-CoA + Oxaloacetate <=> Citrate. Citrate + CoA <=> Acetyl-CoA + H2O + Oxaloacetate (R00351, EC 2.3.3.5). Catalysed by 2-methylcitrate synthase: HPS36_02430.
Step 2: Citrate <=> Isocitrate. Citrate <=> cis-Aconitate + H2O (R01325, EC 4.2.1.3). Catalysed by aconitate hydratase A / 2-methylisocitrate dehydratase: HPS36_06160, acnA (HPS36_16575). Then: Isocitrate <=> cis-Aconitate + H2O (R01900, EC 4.2.1.3). Catalysed by aconitate hydratase A / 2-methylisocitrate dehydratase: HPS36_06160, acnA. Alternatively: Citrate <=> Isocitrate (R01324, EC 4.2.1.3). Catalysed by aconitate hydratase A / 2-methylisocitrate dehydratase: HPS36_06160, acnA.
Step 3: Isocitrate <=> 2-Oxoglutarate. Isocitrate + NADP+ <=> Oxalosuccinate + NADPH + H+ (R01899, EC 1.1.1.42). Catalysed by isocitrate dehydrogenase: icd (HPS36_08685). Then: Oxalosuccinate <=> 2-Oxoglutarate + CO2 (R00268, EC 1.1.1.42). Catalysed by isocitrate dehydrogenase: icd. Alternatively: Isocitrate + NADP+ <=> 2-Oxoglutarate + CO2 + NADPH + H+ (R00267, EC 1.1.1.42). Catalysed by isocitrate dehydrogenase: icd.
Step 4: 2-Oxoglutarate + Enzyme N6-(lipoyl)lysine => [Dihydrolipoyllysine-residue succinyltransferase] S-succinyldihydrolipoyllysine. Reaction R00621 then R03316 or R01700. No gene is listed for this step.
Step 5: [Dihydrolipoyllysine-residue succinyltransferase] S-succinyldihydrolipoyllysine => Succinyl-CoA + Enzyme N6-(dihydrolipoyl)lysine. Reaction R02570. No gene is listed for this step.
Step 6: Enzyme N6-(dihydrolipoyl)lysine <=> Enzyme N6-(lipoyl)lysine. Enzyme N6-(dihydrolipoyl)lysine + NAD+ <=> Enzyme N6-(lipoyl)lysine + NADH + H+ (R07618, EC 1.8.1.4). Catalysed by dihydrolipoyl dehydrogenase: lpdA (HPS36_06015).
* Alternative to steps 4-5: 2-Oxoglutarate <=> Succinyl-CoA. 2 Reduced ferredoxin + Succinyl-CoA + CO2 + 2 H+ <=> 2 Oxidized ferredoxin + 2-Oxoglutarate + CoA (R01197, EC 1.2.7.11, 1.2.7.3). Catalysed by 2-oxoglutarate/2-oxoacid ferredoxin oxidoreductase subunit alpha: HPS36_02415; 2-oxoglutarate/2-oxoacid ferredoxin oxidoreductase subunit beta: HPS36_02420.
Step 7: Succinyl-CoA <=> Succinate. ATP + Succinate + CoA <=> ADP + Orthophosphate + Succinyl-CoA (R00405, EC 6.2.1.5). Catalysed by succinyl-CoA synthetase alpha subunit: sucD (HPS36_13675); succinyl-CoA synthetase beta subunit: sucC (HPS36_13670). Alternatively: Succinyl-CoA + Acetate <=> Acetyl-CoA + Succinate (R10343, EC 2.8.3.18). Catalysed by succinyl-CoA:acetate CoA-transferase: HPS36_05585.
Step 8: Succinate <=> Fumarate. Quinone + Succinate <=> Hydroquinone + Fumarate (R02164, EC 1.3.5.1). Catalysed by succinate dehydrogenase flavoprotein subunit: HPS36_07225, HPS36_09565; succinate dehydrogenase iron-sulfur subunit: HPS36_09560; succinate dehydrogenase cytochrome b subunit: sdhC (HPS36_09550); succinate dehydrogenase membrane anchor subunit: HPS36_09555.
Step 9: Fumarate <=> (S)-Malate. (S)-Malate <=> Fumarate + H2O (R01082, EC 4.2.1.2). Catalysed by fumarate hydratase, class II: HPS36_13660.
Step 10: (S)-Malate <=> Oxaloacetate. (S)-Malate + NAD+ <=> Oxaloacetate + NADH + H+ (R00342, EC 1.1.1.37). Catalysed by malate dehydrogenase: HPS36_07070.

Reaction sequence 2
Step 1: Pyruvate <=> (S)-2-Acetolactate. (S)-2-Acetolactate + CO2 <=> 2 Pyruvate (R00226, EC 2.2.1.6). Catalysed by acetolactate synthase I/II/III large subunit: ilvB (HPS36_00850), HPS36_12560; acetolactate synthase I/III small subunit: ilvN (HPS36_00845).
Step 2: (S)-2-Acetolactate <=> 3-Hydroxy-3-methyl-2-oxobutanoic acid (R05071, EC 1.1.1.86). Catalysed by ketol-acid reductoisomerase: ilvC (HPS36_00840).
Step 3: 3-Hydroxy-3-methyl-2-oxobutanoic acid => (R)-2,3-Dihydroxy-3-methylbutanoate. (R)-2,3-Dihydroxy-3-methylbutanoate + NADP+ <=> 3-Hydroxy-3-methyl-2-oxobutanoic acid + NADPH + H+ (R04440, EC 1.1.1.86). Catalysed by ketol-acid reductoisomerase: ilvC.
* Alternative to steps 2-3: (S)-2-Acetolactate => (R)-2,3-Dihydroxy-3-methylbutanoate. (R)-2,3-Dihydroxy-3-methylbutanoate + NADP+ <=> (S)-2-Acetolactate + NADPH + H+ (R04439, EC 1.1.1.86). Catalysed by ketol-acid reductoisomerase: ilvC.
Step 4: (R)-2,3-Dihydroxy-3-methylbutanoate <=> 3-Methyl-2-oxobutanoic acid. (R)-2,3-Dihydroxy-3-methylbutanoate <=> 3-Methyl-2-oxobutanoic acid + H2O (R04441, EC 4.2.1.9). Catalysed by dihydroxy-acid dehydratase: ilvD (HPS36_14100).
Step 5: 3-Methyl-2-oxobutanoic acid <=> L-Valine. L-Valine + 2-Oxoglutarate <=> 3-Methyl-2-oxobutanoic acid + L-Glutamate (R01214, EC 2.6.1.42). Catalysed by branched-chain amino acid aminotransferase: HPS36_03350, HPS36_05615.
Step 6: New starting compound: 2-Oxobutanoate <=> (S)-2-Aceto-2-hydroxybutanoate. Pyruvate + 2-Oxobutanoate <=> (S)-2-Aceto-2-hydroxybutanoate + CO2 (R08648, EC 2.2.1.6). Catalysed by acetolactate synthase I/II/III large subunit: ilvB, HPS36_12560; acetolactate synthase I/III small subunit: ilvN.
Step 7: (S)-2-Aceto-2-hydroxybutanoate <=> (R)-3-Hydroxy-3-methyl-2-oxopentanoate (R05069, EC 1.1.1.86). Catalysed by ketol-acid reductoisomerase: ilvC.
Step 8: (R)-3-Hydroxy-3-methyl-2-oxopentanoate => (R)-2,3-Dihydroxy-3-methylpentanoate. (R)-2,3-Dihydroxy-3-methylpentanoate + NADP+ <=> (R)-3-Hydroxy-3-methyl-2-oxopentanoate + NADPH + H+ (R05068, EC 1.1.1.86). Catalysed by ketol-acid reductoisomerase: ilvC.
Step 9: (R)-2,3-Dihydroxy-3-methylpentanoate <=> (S)-3-Methyl-2-oxopentanoic acid. (R)-2,3-Dihydroxy-3-methylpentanoate <=> (S)-3-Methyl-2-oxopentanoic acid + H2O (R05070, EC 4.2.1.9). Catalysed by dihydroxy-acid dehydratase: ilvD.
Step 10: (S)-3-Methyl-2-oxopentanoic acid <=> L-Isoleucine. L-Isoleucine + 2-Oxoglutarate <=> (S)-3-Methyl-2-oxopentanoic acid + L-Glutamate (R02199, EC 2.6.1.42). Catalysed by branched-chain amino acid aminotransferase: HPS36_03350, HPS36_05615.

Reaction sequence 3
Step 1: 5-Phospho-alpha-D-ribose 1-diphosphate + L-Glutamine <=> 5-Phosphoribosylamine. 5-Phosphoribosylamine + Diphosphate + L-Glutamate <=> L-Glutamine + 5-Phospho-alpha-D-ribose 1-diphosphate + H2O (R01072, EC 2.4.2.14). Catalysed by amidophosphoribosyltransferase: purF (HPS36_13105).
Step 2: 5-Phosphoribosylamine <=> 5'-Phosphoribosylglycinamide. ATP + 5-Phosphoribosylamine + Glycine <=> ADP + Orthophosphate + 5'-Phosphoribosylglycinamide (R04144, EC 6.3.4.13). Catalysed by phosphoribosylamine---glycine ligase: HPS36_12365, purD (HPS36_13485).
Step 3: 5'-Phosphoribosylglycinamide <=> 5'-Phosphoribosyl-N-formylglycinamide. 10-Formyltetrahydrofolate + 5'-Phosphoribosylglycinamide <=> Tetrahydrofolate + 5'-Phosphoribosyl-N-formylglycinamide (R04325, EC 2.1.2.2). Catalysed by phosphoribosylglycinamide/phosphoribosylaminoimidazolecarboxamide formyltransferase: purH (HPS36_01765).
Step 4: 5'-Phosphoribosyl-N-formylglycinamide <=> 2-(Formamido)-N1-(5'-phosphoribosyl)acetamidine. ATP + 5'-Phosphoribosyl-N-formylglycinamide + L-Glutamine + H2O <=> ADP + Orthophosphate + 2-(Formamido)-N1-(5'-phosphoribosyl)acetamidine + L-Glutamate (R04463, EC 6.3.5.3). Catalysed by phosphoribosylformylglycinamidine synthase subunit PurS: purS (HPS36_14120); phosphoribosylformylglycinamidine synthase subunit PurQ / glutaminase: purQ (HPS36_14115); phosphoribosylformylglycinamidine synthase subunit PurL: purL (HPS36_04215).
Step 5: 2-(Formamido)-N1-(5'-phosphoribosyl)acetamidine <=> Aminoimidazole ribotide. ATP + 2-(Formamido)-N1-(5'-phosphoribosyl)acetamidine <=> ADP + Orthophosphate + Aminoimidazole ribotide (R04208, EC 6.3.3.1). Catalysed by phosphoribosylformylglycinamidine cyclo-ligase: HPS36_00805.
Step 6: Aminoimidazole ribotide <=> 5-Carboxyamino-1-(5-phospho-D-ribosyl)imidazole. ATP + Aminoimidazole ribotide + HCO3- <=> ADP + Orthophosphate + 5-Carboxyamino-1-(5-phospho-D-ribosyl)imidazole (R07404, EC 6.3.4.18). Catalysed by 5-(carboxyamino)imidazole ribonucleotide synthase: HPS36_02535.
Step 7: 5-Carboxyamino-1-(5-phospho-D-ribosyl)imidazole <=> 1-(5-Phospho-D-ribosyl)-5-amino-4-imidazolecarboxylate (R07405, EC 5.4.99.18). Catalysed by 5-(carboxyamino)imidazole ribonucleotide mutase: purE (HPS36_02530).
Step 8: 1-(5-Phospho-D-ribosyl)-5-amino-4-imidazolecarboxylate <=> 1-(5'-Phosphoribosyl)-5-amino-4-(N-succinocarboxamide)-imidazole. ATP + 1-(5-Phospho-D-ribosyl)-5-amino-4-imidazolecarboxylate + L-Aspartate <=> ADP + Orthophosphate + 1-(5'-Phosphoribosyl)-5-amino-4-(N-succinocarboxamide)-imidazole (R04591, EC 6.3.2.6). Catalysed by phosphoribosylaminoimidazole-succinocarboxamide synthase: HPS36_10135.
Step 9: 1-(5'-Phosphoribosyl)-5-amino-4-(N-succinocarboxamide)-imidazole <=> 1-(5'-Phosphoribosyl)-5-amino-4-imidazolecarboxamide. 1-(5'-Phosphoribosyl)-5-amino-4-(N-succinocarboxamide)-imidazole <=> Fumarate + 1-(5'-Phosphoribosyl)-5-amino-4-imidazolecarboxamide (R04559, EC 4.3.2.2). Catalysed by adenylosuccinate lyase: purB (HPS36_01760).
Step 10: 1-(5'-Phosphoribosyl)-5-amino-4-imidazolecarboxamide <=> 1-(5'-Phosphoribosyl)-5-formamido-4-imidazolecarboxamide. 10-Formyltetrahydrofolate + 1-(5'-Phosphoribosyl)-5-amino-4-imidazolecarboxamide <=> Tetrahydrofolate + 1-(5'-Phosphoribosyl)-5-formamido-4-imidazolecarboxamide (R04560, EC 2.1.2.3). Catalysed by phosphoribosylglycinamide/phosphoribosylaminoimidazolecarboxamide formyltransferase: purH.
Step 11: 1-(5'-Phosphoribosyl)-5-formamido-4-imidazolecarboxamide <=> IMP. IMP + H2O <=> 1-(5'-Phosphoribosyl)-5-formamido-4-imidazolecarboxamide (R01127, EC 3.5.4.10). Catalysed by IMP cyclohydrolase: HPS36_06905.

Reaction sequence 4
Step 1: 5-Phospho-alpha-D-ribose 1-diphosphate <=> 1-(5-Phospho-D-ribosyl)-ATP. 1-(5-Phospho-D-ribosyl)-ATP + Diphosphate <=> ATP + 5-Phospho-alpha-D-ribose 1-diphosphate (R01071, EC 2.4.2.17). Catalysed by ATP phosphoribosyltransferase: HPS36_07455.
Step 2: 1-(5-Phospho-D-ribosyl)-ATP <=> Phosphoribosyl-AMP. 1-(5-Phospho-D-ribosyl)-ATP + H2O <=> Phosphoribosyl-AMP + Diphosphate (R04035, EC 3.6.1.31). Catalysed by phosphoribosyl-ATP pyrophosphohydrolase: hisE (HPS36_05380).
Step 3: Phosphoribosyl-AMP <=> 5-(5-Phospho-D-ribosylaminoformimino)-1-(5-phosphoribosyl)-imidazole-4-carboxamide. Phosphoribosyl-AMP + H2O <=> 5-(5-Phospho-D-ribosylaminoformimino)-1-(5-phosphoribosyl)-imidazole-4-carboxamide (R04037, EC 3.5.4.19). Catalysed by phosphoribosyl-AMP cyclohydrolase: hisI (HPS36_10170).
Step 4: 5-(5-Phospho-D-ribosylaminoformimino)-1-(5-phosphoribosyl)-imidazole-4-carboxamide <=> N-(5'-Phospho-D-1'-ribulosylformimino)-5-amino-1-(5''-phospho-D-ribosyl)-4-imidazolecarboxamide (R04640, EC 5.3.1.16). Catalysed by phosphoribosylformimino-5-aminoimidazole carboxamide ribotide isomerase: HPS36_07210.
Step 5: N-(5'-Phospho-D-1'-ribulosylformimino)-5-amino-1-(5''-phospho-D-ribosyl)-4-imidazolecarboxamide <=> D-erythro-1-(Imidazol-4-yl)glycerol 3-phosphate. N-(5'-Phospho-D-1'-ribulosylformimino)-5-amino-1-(5''-phospho-D-ribosyl)-4-imidazolecarboxamide + L-Glutamine <=> D-erythro-1-(Imidazol-4-yl)glycerol 3-phosphate + 1-(5'-Phosphoribosyl)-5-amino-4-imidazolecarboxamide + L-Glutamate (R04558, EC 4.3.2.10). Catalysed by imidazole glycerol-phosphate synthase subunit HisF: hisF (HPS36_03405); imidazole glycerol-phosphate synthase subunit HisH: hisH (HPS36_05320).
Step 6: D-erythro-1-(Imidazol-4-yl)glycerol 3-phosphate <=> 3-(Imidazol-4-yl)-2-oxopropyl phosphate. D-erythro-1-(Imidazol-4-yl)glycerol 3-phosphate <=> 3-(Imidazol-4-yl)-2-oxopropyl phosphate + H2O (R03457, EC 4.2.1.19). Catalysed by imidazoleglycerol-phosphate dehydratase: hisB (HPS36_07215).
Step 7: 3-(Imidazol-4-yl)-2-oxopropyl phosphate <=> L-Histidinol phosphate. L-Histidinol phosphate + 2-Oxoglutarate <=> 3-(Imidazol-4-yl)-2-oxopropyl phosphate + L-Glutamate (R03243, EC 2.6.1.9). Catalysed by histidinol-phosphate aminotransferase: HPS36_14435.
Step 8: L-Histidinol phosphate <=> L-Histidinol. L-Histidinol phosphate + H2O <=> L-Histidinol + Orthophosphate (R03013, EC 3.1.3.15). Catalysed by histidinol-phosphatase (PHP family): HPS36_13515.
Step 9: L-Histidinol <=> L-Histidinal. L-Histidinol + NAD+ <=> L-Histidinal + NADH + H+ (R03012, EC 1.1.1.23). Catalysed by histidinol dehydrogenase: hisD (HPS36_08085).
Step 10: L-Histidinal <=> L-Histidine. L-Histidinal + H2O + NAD+ <=> L-Histidine + NADH + H+ (R01163, EC 1.1.1.23). Catalysed by histidinol dehydrogenase: hisD.

Reaction sequence 5
Step 1: ADP <=> dADP. dADP + Thioredoxin disulfide + H2O <=> Thioredoxin + ADP (R02017, EC 1.17.4.1). Catalysed by ribonucleoside-diphosphate reductase alpha chain: HPS36_07485, HPS36_08490; ribonucleoside-diphosphate reductase beta chain: HPS36_07480.
Step 2: dADP <=> dATP. ATP + dADP <=> ADP + dATP (R01137, EC 2.7.4.6). Catalysed by nucleoside-diphosphate kinase: ndk (HPS36_10955).
Step 3: New starting compound: GDP <=> dGDP. dGDP + Thioredoxin disulfide + H2O <=> GDP + Thioredoxin (R02019, EC 1.17.4.1). Catalysed by ribonucleoside-diphosphate reductase alpha chain: HPS36_07485, HPS36_08490; ribonucleoside-diphosphate reductase beta chain: HPS36_07480.
Step 4: dGDP <=> dGTP. ATP + dGDP <=> ADP + dGTP (R01857, EC 2.7.4.6). Catalysed by nucleoside-diphosphate kinase: ndk.
Step 5: New starting compound: CDP <=> dCDP. dCDP + Thioredoxin disulfide + H2O <=> Thioredoxin + CDP (R02024, EC 1.17.4.1). Catalysed by ribonucleoside-diphosphate reductase alpha chain: HPS36_07485, HPS36_08490; ribonucleoside-diphosphate reductase beta chain: HPS36_07480.
Step 6: dCDP <=> dCTP. ATP + dCDP <=> ADP + dCTP (R02326, EC 2.7.4.6). Catalysed by nucleoside-diphosphate kinase: ndk.
Step 7: New starting compound: UDP <=> dUDP. dUDP + Thioredoxin disulfide + H2O <=> Thioredoxin + UDP (R02018, EC 1.17.4.1). Catalysed by ribonucleoside-diphosphate reductase alpha chain: HPS36_07485, HPS36_08490; ribonucleoside-diphosphate reductase beta chain: HPS36_07480.
Step 8: dUDP <=> dUTP. ATP + dUDP <=> ADP + dUTP (R02331, EC 2.7.4.6). Catalysed by nucleoside-diphosphate kinase: ndk.

Reaction sequence 6
Step 1: 3-Methyl-2-oxobutanoic acid <=> 2-Dehydropantoate. 5,10-Methylenetetrahydrofolate + 3-Methyl-2-oxobutanoic acid + H2O <=> Tetrahydrofolate + 2-Dehydropantoate (R01226, EC 2.1.2.11). Catalysed by 3-methyl-2-oxobutanoate hydroxymethyltransferase: panB (HPS36_08175).
Step 2: 2-Dehydropantoate <=> (R)-Pantoate. (R)-Pantoate + NADP+ <=> 2-Dehydropantoate + NADPH + H+ (R02472, EC 1.1.1.169). Catalysed by 2-dehydropantoate 2-reductase: HPS36_04995.
Step 3: (R)-Pantoate <=> (R)-4-Phosphopantoate. ATP + (R)-Pantoate <=> ADP + (R)-4-Phosphopantoate (R09378, EC 2.7.1.169). Catalysed by pantoate kinase: HPS36_03605.
Step 4: (R)-4-Phosphopantoate <=> D-4'-Phosphopantothenate. ATP + (R)-4-Phosphopantoate + beta-Alanine <=> AMP + Diphosphate + D-4'-Phosphopantothenate (R09379, EC 6.3.2.36). Catalysed by 4-phosphopantoate---beta-alanine ligase: HPS36_01440.
Step 5: D-4'-Phosphopantothenate <=> (R)-4'-Phosphopantothenoyl-L-cysteine. CTP + D-4'-Phosphopantothenate + L-Cysteine <=> CMP + Diphosphate + (R)-4'-Phosphopantothenoyl-L-cysteine (R04231, EC 6.3.2.5). Catalysed by phosphopantothenoylcysteine decarboxylase / phosphopantothenate---cysteine ligase: coaBC (HPS36_01420).
Step 6: (R)-4'-Phosphopantothenoyl-L-cysteine <=> Pantetheine 4'-phosphate. (R)-4'-Phosphopantothenoyl-L-cysteine <=> Pantetheine 4'-phosphate + CO2 (R03269, EC 4.1.1.36). Catalysed by phosphopantothenoylcysteine decarboxylase / phosphopantothenate---cysteine ligase: coaBC.
Step 7: Pantetheine 4'-phosphate <=> Dephospho-CoA. ATP + Pantetheine 4'-phosphate <=> Diphosphate + Dephospho-CoA (R03035, EC 2.7.7.3). Catalysed by pantetheine-phosphate adenylyltransferase: HPS36_00640.
Step 8: Dephospho-CoA <=> CoA. GTP + Dephospho-CoA <=> GDP + CoA (R12608, EC 2.7.1.237). Catalysed by GTP-dependent dephospho-CoA kinase: HPS36_08590.

Reaction sequence 7
Step 1: Glycerone phosphate <=> D-Glyceraldehyde 3-phosphate. D-Glyceraldehyde 3-phosphate <=> Glycerone phosphate (R01015, EC 5.3.1.1). Catalysed by triosephosphate isomerase (TIM): tpiA (HPS36_02715).
Step 2: D-Glyceraldehyde 3-phosphate <=> 3-Phospho-D-glyceroyl phosphate. D-Glyceraldehyde 3-phosphate + Orthophosphate + NAD+ <=> 3-Phospho-D-glyceroyl phosphate + NADH + H+ (R01061, EC 1.2.1.12, 1.2.1.59). Catalysed by glyceraldehyde 3-phosphate dehydrogenase (phosphorylating): gap (HPS36_08435); glyceraldehyde-3-phosphate dehydrogenase (NAD(P)+) (phosphorylating): HPS36_12190. Alternatively: D-Glyceraldehyde 3-phosphate + Orthophosphate + NADP+ <=> 3-Phospho-D-glyceroyl phosphate + NADPH + H+ (R01063, EC 1.2.1.59). Catalysed by glyceraldehyde-3-phosphate dehydrogenase (NAD(P)+) (phosphorylating): HPS36_12190.
Step 3: 3-Phospho-D-glyceroyl phosphate <=> 3-Phospho-D-glycerate. ATP + 3-Phospho-D-glycerate <=> ADP + 3-Phospho-D-glyceroyl phosphate (R01512, EC 2.7.2.3). Catalysed by phosphoglycerate kinase: HPS36_08430.
Step 4: 3-Phospho-D-glycerate <=> 2-Phospho-D-glycerate. 2-Phospho-D-glycerate <=> 3-Phospho-D-glycerate (R01518, EC 5.4.2.12). Catalysed by 2,3-bisphosphoglycerate-independent phosphoglycerate mutase: HPS36_12130.
Step 5: 2-Phospho-D-glycerate <=> Phosphoenolpyruvate. 2-Phospho-D-glycerate <=> Phosphoenolpyruvate + H2O (R00658, EC 4.2.1.11). Catalysed by enolase 1/2/3: eno (HPS36_11265).
Step 6: Phosphoenolpyruvate <=> Pyruvate. ATP + Pyruvate <=> ADP + Phosphoenolpyruvate (R00200, EC 2.7.1.40). Catalysed by pyruvate kinase: pyk (HPS36_03255).

Reaction sequence 8 (genes listed for only part of it)
Step 1: Acetyl-CoA <=> Acetoacetyl-CoA. 2 Acetyl-CoA <=> CoA + Acetoacetyl-CoA (R00238, EC 2.3.1.16, 2.3.1.9). Catalysed by acetyl-CoA C-acetyltransferase: HPS36_02910, HPS36_06790, HPS36_14525; acetyl-CoA acyltransferase: HPS36_12135.
Step 2: Acetoacetyl-CoA + Acetyl-CoA <=> (S)-3-Hydroxy-3-methylglutaryl-CoA. (S)-3-Hydroxy-3-methylglutaryl-CoA + CoA <=> Acetyl-CoA + H2O + Acetoacetyl-CoA (R01978, EC 2.3.3.10). Catalysed by hydroxymethylglutaryl-CoA synthase: HPS36_08750.
Step 3: (S)-3-Hydroxy-3-methylglutaryl-CoA <=> (R)-Mevalonate. (R)-Mevalonate + CoA + 2 NADP+ <=> (S)-3-Hydroxy-3-methylglutaryl-CoA + 2 NADPH + 2 H+ (R02082, EC 1.1.1.34). Catalysed by hydroxymethylglutaryl-CoA reductase (NADPH): hmgA (HPS36_10575).
Step 4: (R)-Mevalonate <=> (R)-5-Phosphomevalonate. ATP + (R)-Mevalonate <=> ADP + (R)-5-Phosphomevalonate (R02245, EC 2.7.1.36). Catalysed by mevalonate kinase: mvk (HPS36_11200).
Step 5: (R)-5-Phosphomevalonate <=> trans-Anhydromevalonate 5-phosphate. Reaction R12894. No gene is listed for this step.
Step 6: trans-Anhydromevalonate 5-phosphate <=> Isopentenyl phosphate. Reaction R12895. No gene is listed for this step.
* Alternative to steps 5-6: (R)-5-Phosphomevalonate <=> Isopentenyl phosphate. (R)-5-Phosphomevalonate + ATP <=> Isopentenyl phosphate + ADP + Orthophosphate + CO2 (R10561, EC 4.1.1.99). Catalysed by phosphomevalonate decarboxylase: HPS36_13615.
Step 7: From the product of step 3: (R)-Mevalonate <=> (R)-Mevalonate 3-phosphate. Reaction R10779. No gene is listed for this step.
Step 8: (R)-Mevalonate 3-phosphate <=> (R)-Mevalonate 3,5-bisphosphate. Reaction R10780. No gene is listed for this step.
Step 9: (R)-Mevalonate 3,5-bisphosphate <=> Isopentenyl phosphate. Reaction R10781. No gene is listed for this step.
Step 10: Isopentenyl phosphate <=> Isopentenyl diphosphate. ATP + Isopentenyl phosphate <=> ADP + Isopentenyl diphosphate (R10093, EC 2.7.4.26). Catalysed by isopentenyl phosphate kinase: HPS36_11195.
Step 11: Isopentenyl diphosphate <=> Dimethylallyl diphosphate (R01123, EC 5.3.3.2). Catalysed by isopentenyl-diphosphate Delta-isomerase: HPS36_00515.

Reaction sequence 9
Step 1: Chorismate <=> Anthranilate. Chorismate + Ammonia <=> Anthranilate + Pyruvate + H2O (R00985, EC 4.1.3.27). Catalysed by anthranilate synthase component I: trpE (HPS36_00595), HPS36_03340; anthranilate synthase component II: HPS36_00590. Alternatively: Chorismate + L-Glutamine <=> Anthranilate + Pyruvate + L-Glutamate (R00986, EC 4.1.3.27). Catalysed by anthranilate synthase component I: trpE, HPS36_03340; anthranilate synthase component II: HPS36_00590.
Step 2: Anthranilate <=> N-(5-Phospho-D-ribosyl)anthranilate. N-(5-Phospho-D-ribosyl)anthranilate + Diphosphate <=> Anthranilate + 5-Phospho-alpha-D-ribose 1-diphosphate (R01073, EC 2.4.2.18). Catalysed by anthranilate phosphoribosyltransferase: trpD (HPS36_00605), HPS36_06110.
Step 3: N-(5-Phospho-D-ribosyl)anthranilate <=> 1-(2-Carboxyphenylamino)-1-deoxy-D-ribulose 5-phosphate (R03509, EC 5.3.1.24). Catalysed by phosphoribosylanthranilate isomerase: HPS36_00600.
Step 4: 1-(2-Carboxyphenylamino)-1-deoxy-D-ribulose 5-phosphate <=> Indoleglycerol phosphate. 1-(2-Carboxyphenylamino)-1-deoxy-D-ribulose 5-phosphate <=> Indoleglycerol phosphate + CO2 + H2O (R03508, EC 4.1.1.48). Catalysed by indole-3-glycerol phosphate synthase: HPS36_14175.
Step 5: Indoleglycerol phosphate <=> L-Tryptophan. L-Serine + Indoleglycerol phosphate <=> L-Tryptophan + D-Glyceraldehyde 3-phosphate + H2O (R02722, EC 4.2.1.20). Catalysed by tryptophan synthase alpha chain: HPS36_14185; tryptophan synthase beta chain: trpB (HPS36_14180), trpB (HPS36_14970).

Reaction sequence 10
Step 1: L-Glutamine <=> Carbamoyl phosphate. 2 ATP + L-Glutamine + HCO3- + H2O <=> 2 ADP + Orthophosphate + L-Glutamate + Carbamoyl phosphate (R00575, EC 6.3.5.5). Catalysed by carbamoyl-phosphate synthase large subunit: carB (HPS36_12685); carbamoyl-phosphate synthase small subunit: carA (HPS36_08695).
Step 2: Carbamoyl phosphate <=> N-Carbamoyl-L-aspartate. Carbamoyl phosphate + L-Aspartate <=> Orthophosphate + N-Carbamoyl-L-aspartate (R01397, EC 2.1.3.2). Catalysed by aspartate carbamoyltransferase catalytic subunit: pyrB (HPS36_13600); aspartate carbamoyltransferase regulatory subunit: HPS36_13595.
Step 3: N-Carbamoyl-L-aspartate <=> (S)-Dihydroorotate. (S)-Dihydroorotate + H2O <=> N-Carbamoyl-L-aspartate (R01993, EC 3.5.2.3). Catalysed by dihydroorotase: HPS36_10400.
Step 4: (S)-Dihydroorotate <=> Orotate. (S)-Dihydroorotate + Quinone <=> Orotate + Hydroquinone (R01868, EC 1.3.5.2). Catalysed by dihydroorotate dehydrogenase: HPS36_06680.
Step 5: Orotate + 5-Phospho-alpha-D-ribose 1-diphosphate <=> Orotidine 5'-phosphate. Orotidine 5'-phosphate + Diphosphate <=> Orotate + 5-Phospho-alpha-D-ribose 1-diphosphate (R01870, EC 2.4.2.10). Catalysed by orotate phosphoribosyltransferase: HPS36_04960.
Step 6: Orotidine 5'-phosphate <=> UMP. Orotidine 5'-phosphate <=> UMP + CO2 (R00965, EC 4.1.1.23). Catalysed by orotidine-5'-phosphate decarboxylase: pyrF (HPS36_11970).

Reaction sequence 11
Step 1: L-Aspartate <=> 4-Phospho-L-aspartate. ATP + L-Aspartate <=> ADP + 4-Phospho-L-aspartate (R00480, EC 2.7.2.4). Catalysed by aspartate kinase: HPS36_06850.
Step 2: 4-Phospho-L-aspartate <=> L-Aspartate 4-semialdehyde. L-Aspartate 4-semialdehyde + Orthophosphate + NADP+ <=> 4-Phospho-L-aspartate + NADPH + H+ (R02291, EC 1.2.1.11). Catalysed by aspartate-semialdehyde dehydrogenase: asd (HPS36_11450).
Step 3: L-Aspartate 4-semialdehyde <=> L-Homoserine. L-Homoserine + NAD+ <=> L-Aspartate 4-semialdehyde + NADH + H+ (R01773, EC 1.1.1.3). Catalysed by homoserine dehydrogenase: HPS36_05965. Alternatively: L-Homoserine + NADP+ <=> L-Aspartate 4-semialdehyde + NADPH + H+ (R01775, EC 1.1.1.3). Catalysed by homoserine dehydrogenase: HPS36_05965.
Step 4: L-Homoserine <=> O-Phospho-L-homoserine. ATP + L-Homoserine <=> ADP + O-Phospho-L-homoserine (R01771, EC 2.7.1.39). Catalysed by homoserine kinase: HPS36_10735.
Step 5: O-Phospho-L-homoserine <=> L-Threonine. O-Phospho-L-homoserine + H2O <=> L-Threonine + Orthophosphate (R01466, EC 4.2.3.1). Catalysed by threonine synthase: HPS36_01840, HPS36_05000, HPS36_06995, HPS36_11055, HPS36_13210.

Reaction sequence 12
Step 1: 5-Amino-6-(1-D-ribitylamino)uracil <=> 5-Amino-5-(4-hydroxybenzyl)-6-(D-ribitylimino)-5,6-dihydrouracil. 5-Amino-6-(1-D-ribitylamino)uracil + L-Tyrosine + S-Adenosyl-L-methionine <=> 5-Amino-5-(4-hydroxybenzyl)-6-(D-ribitylimino)-5,6-dihydrouracil + Iminoglycine + L-Methionine + 5'-Deoxyadenosine (R12161, EC 2.5.1.147). Catalysed by 5-amino-6-(D-ribitylamino)uracil---L-tyrosine 4-hydroxyphenyl transferase: cofH (HPS36_10585).
Step 2: 5-Amino-5-(4-hydroxybenzyl)-6-(D-ribitylimino)-5,6-dihydrouracil <=> 7,8-Didemethyl-8-hydroxy-5-deazariboflavin. 5-Amino-5-(4-hydroxybenzyl)-6-(D-ribitylimino)-5,6-dihydrouracil + S-Adenosyl-L-methionine <=> 7,8-Didemethyl-8-hydroxy-5-deazariboflavin + Ammonia + L-Methionine + 5'-Deoxyadenosine (R12162, EC 4.3.1.32). Catalysed by 7,8-didemethyl-8-hydroxy-5-deazariboflavin synthase: cofG (HPS36_12025).
Step 3: New starting compound: (2S)-2-Phospholactate <=> (2S)-Lactyl-2-diphospho-5'-guanosine. (2S)-2-Phospholactate + GTP <=> (2S)-Lactyl-2-diphospho-5'-guanosine + Diphosphate (R09397, EC 2.7.7.68). Catalysed by 2-phospho-L-lactate/phosphoenolpyruvate guanylyltransferase: cofC (HPS36_12020).
Step 4: (2S)-Lactyl-2-diphospho-5'-guanosine + 7,8-Didemethyl-8-hydroxy-5-deazariboflavin <=> Coenzyme F420-0. 7,8-Didemethyl-8-hydroxy-5-deazariboflavin + (2S)-Lactyl-2-diphospho-5'-guanosine <=> Coenzyme F420-0 + GMP (R09398, EC 2.7.8.28). Catalysed by LPPG:FO 2-phospho-L-lactate transferase: HPS36_08660.
Step 5: Coenzyme F420-0 <=> Coenzyme F420-1. Coenzyme F420-0 + GTP + L-Glutamate <=> Coenzyme F420-1 + GDP + Orthophosphate (R09399, EC 6.3.2.31). Catalysed by coenzyme F420-0:L-glutamate ligase / coenzyme F420-1:gamma-L-glutamate ligase: HPS36_12230.
Step 6: Coenzyme F420-1 <=> Coenzyme F420. Coenzyme F420-1 + GTP + L-Glutamate <=> Coenzyme F420 + GDP + Orthophosphate (R09400, EC 6.3.2.34). Catalysed by coenzyme F420-0:L-glutamate ligase / coenzyme F420-1:gamma-L-glutamate ligase: HPS36_12230.

Reaction sequence 13
Step 1: D-Gluconic acid <=> 2-Dehydro-3-deoxy-D-gluconate. D-Gluconic acid <=> 2-Dehydro-3-deoxy-D-gluconate + H2O (R01538, EC 4.2.1.140). Catalysed by gluconate/galactonate dehydratase: HPS36_10285, HPS36_13505.
Step 2: 2-Dehydro-3-deoxy-D-gluconate <=> 2-Dehydro-3-deoxy-6-phospho-D-gluconate. ATP + 2-Dehydro-3-deoxy-D-gluconate <=> ADP + 2-Dehydro-3-deoxy-6-phospho-D-gluconate (R01541, EC 2.7.1.178, 2.7.1.45). Catalysed by 2-dehydro-3-deoxygluconokinase: HPS36_07570.
Step 3: 2-Dehydro-3-deoxy-6-phospho-D-gluconate <=> D-Glyceraldehyde 3-phosphate + Pyruvate (R05605, EC 4.1.2.14, 4.1.2.55). Catalysed by 2-dehydro-3-deoxyphosphogluconate aldolase / (4S)-4-hydroxy-2-oxoglutarate aldolase: eda (HPS36_05985), HPS36_07585.
Step 4: D-Glyceraldehyde 3-phosphate <=> 3-Phospho-D-glyceroyl phosphate. Reaction R01061 (gap, HPS36_12190), as in step 2 of reaction sequence 7. Alternatively: Reaction R01063 (HPS36_12190), as in step 2 of reaction sequence 7.
Step 5: 3-Phospho-D-glyceroyl phosphate <=> 3-Phospho-D-glycerate. Reaction R01512 (HPS36_08430), as in step 3 of reaction sequence 7.

Reaction sequence 14
Step 1: UDP <=> dUDP. Reaction R02018 (HPS36_07485, HPS36_08490, HPS36_07480), as in step 7 of reaction sequence 5.
Step 2: dUDP <=> dUTP. Reaction R02331 (ndk), as in step 8 of reaction sequence 5.
Step 3: dUTP <=> dUMP. dUTP + H2O <=> dUMP + Diphosphate (R02100, EC 3.6.1.23). Catalysed by dUTP diphosphatase: HPS36_06155.
Step 4: dUMP <=> dTMP. dUMP + 5,10-Methylenetetrahydrofolate <=> Dihydrofolate + dTMP (R02101, EC 2.1.1.45). Catalysed by thymidylate synthase: thyA (HPS36_10695).
Step 5: dTMP <=> dTDP. ATP + dTMP <=> ADP + dTDP (R02094, EC 2.7.4.9). Catalysed by dTMP kinase: HPS36_11995.
Step 6: dTDP <=> dTTP. ATP + dTDP <=> ADP + dTTP (R02093, EC 2.7.4.6). Catalysed by nucleoside-diphosphate kinase: ndk.

Reaction sequence 15 (genes listed for only part of it)
Step 1: Uridine <=> alpha-D-Ribose 1-phosphate. Uridine + Orthophosphate <=> Uracil + alpha-D-Ribose 1-phosphate (R01876, EC 2.4.2.3). Catalysed by uridine phosphorylase: HPS36_02335.
Step 2: New starting compound: Guanosine <=> alpha-D-Ribose 1-phosphate. Guanosine + Orthophosphate <=> Guanine + alpha-D-Ribose 1-phosphate (R02147, EC 2.4.2.15). Catalysed by guanosine phosphorylase: HPS36_08730.
Step 3: alpha-D-Ribose 1-phosphate <=> D-Ribose 1,5-bisphosphate. alpha-D-Ribose 1-phosphate + ATP <=> D-Ribose 1,5-bisphosphate + ADP (R13089, EC 2.7.1.239). Catalysed by alpha-D-ribose-1-phosphate 5-kinase (ATP): HPS36_09070.
Step 4: New starting compound: AMP <=> D-Ribose 1,5-bisphosphate. Reaction R10836. No gene is listed for this step.
Step 5: New starting compound: CMP <=> D-Ribose 1,5-bisphosphate. Reaction R10837. No gene is listed for this step.
Step 6: New starting compound: UMP <=> D-Ribose 1,5-bisphosphate. Reaction R10838. No gene is listed for this step.
Step 7: D-Ribose 1,5-bisphosphate <=> D-Ribulose 1,5-bisphosphate (R10555, EC 5.3.1.29). Catalysed by ribose 1,5-bisphosphate isomerase: HPS36_09065.
Step 8: D-Ribulose 1,5-bisphosphate <=> 3-Phospho-D-glycerate. Reaction R03140. No gene is listed for this step.
Step 9: From the product of step 7: D-Ribulose 1,5-bisphosphate <=> D-Ribulose 1-phosphate. D-Ribulose 1,5-bisphosphate + H2O <=> D-Ribulose 1-phosphate + Orthophosphate (R13090, EC 3.1.3.109). Catalysed by ribulose-1,5-bisphosphate 5-phosphatase: HPS36_09055.
Step 10: D-Ribulose 1-phosphate <=> Glycerone phosphate. D-Ribulose 1-phosphate <=> Glycerone phosphate + Glycolaldehyde (R12696, EC 4.1.2.-). Catalysed by ribulose 1-phosphate aldolase: HPS36_09060.

Reaction sequence 16
Step 1: Lycopene <=> Dihydroisopentenyldehydrorhodopin. Dimethylallyl diphosphate + Lycopene + H2O <=> Dihydroisopentenyldehydrorhodopin + Diphosphate (R12285, EC 2.5.1.150). Catalysed by lycopene elongase/hydratase (dihydrobisanhydrobacterioruberin-forming): HPS36_12060.
Step 2: Dihydroisopentenyldehydrorhodopin <=> Isopentenyldehydrorhodopin. Dihydroisopentenyldehydrorhodopin + Acceptor <=> Isopentenyldehydrorhodopin + Reduced acceptor (R12708, EC 1.3.99.37). Catalysed by 1-hydroxy-2-isopentenylcarotenoid 3,4-desaturase: crtI (HPS36_01735), crtI (HPS36_03195), crtI (HPS36_12055).
Step 3: Isopentenyldehydrorhodopin <=> Dihydrobisanhydrobacterioruberin. Dimethylallyl diphosphate + Isopentenyldehydrorhodopin + H2O <=> Dihydrobisanhydrobacterioruberin + Diphosphate (R12286, EC 2.5.1.150). Catalysed by lycopene elongase/hydratase (dihydrobisanhydrobacterioruberin-forming): HPS36_12060.
Step 4: Dihydrobisanhydrobacterioruberin <=> Bisanhydrobacterioruberin. Dihydrobisanhydrobacterioruberin + Acceptor <=> Bisanhydrobacterioruberin + Reduced acceptor (R12709, EC 1.3.99.37). Catalysed by 1-hydroxy-2-isopentenylcarotenoid 3,4-desaturase: crtI.
Step 5: Bisanhydrobacterioruberin <=> Monoanhydrobacterioruberin. Monoanhydrobacterioruberin <=> Bisanhydrobacterioruberin + H2O (R12712, EC 4.2.1.161). Catalysed by bisanhydrobacterioruberin hydratase: HPS36_12065.
Step 6: Monoanhydrobacterioruberin <=> Bacterioruberin. Bacterioruberin <=> Monoanhydrobacterioruberin + H2O (R12711, EC 4.2.1.161). Catalysed by bisanhydrobacterioruberin hydratase: HPS36_12065.

Reaction sequence 17
Step 1: UMP <=> UDP. ATP + UMP <=> ADP + UDP (R00158, EC 2.7.4.22). Catalysed by uridylate kinase: HPS36_08550.
Step 2: UDP <=> UTP. ATP + UDP <=> ADP + UTP (R00156, EC 2.7.4.6). Catalysed by nucleoside-diphosphate kinase: ndk.
Step 3: UTP <=> CTP. ATP + UTP + Ammonia <=> ADP + Orthophosphate + CTP (R00571, EC 6.3.4.2). Catalysed by CTP synthase: HPS36_07710. Alternatively: ATP + UTP + L-Glutamine + H2O <=> ADP + Orthophosphate + CTP + L-Glutamate (R00573, EC 6.3.4.2). Catalysed by CTP synthase: HPS36_07710.
Step 4: CTP <=> CDP. ATP + CDP <=> ADP + CTP (R00570, EC 2.7.4.6). Catalysed by nucleoside-diphosphate kinase: ndk.

Reaction sequence 18
Step 1: L-Glutamate <=> LysW-L-glutamate. L-Glutamate + alpha-Aminoadipate carrier protein LysW + ATP <=> LysW-L-glutamate + ADP + Orthophosphate (R10929, EC 6.3.2.60). Catalysed by glutamate---[amino group carrier protein] ligase: lysX (HPS36_07360).

This pathway is Metabolic pathways - Halorubrum salinarum.
KEGG pathway hsai01100
Class: Pathway map
